iCTH669 (jonathanrsr/ChE-411-Project): Propanoate metabolism
Organism: an organism or community that the file does not name
5 reactions and 11 genes.
The model file names no subsystems; reactions are grouped by the subsystem or pathway that their identifiers have in BiGG, VMH, KEGG or MetaCyc, so a group may be only a fragment of its pathway.

1. 2 HydroxybutyrateNAD oxidoreductase, EC 1.1.1.27
   2 Hydroxybutyrate c + NAD_c -> 2 Oxobutyrate c + H plus c + NADH_c  (cytosol)
   Genes: GenBank_L__lactate_dehydrogenase_Clo1313_1878 or GenBank_L__lactate_dehydrogenase_Clo1313_1160

2. 2-oxobutanoate:ferredoxin 2-oxidoreductase (CoA-propanoylating), EC 1.2.7.1, 1.2.7.2
   2 Oxobutyrate c + CoA_c + 2 Oxidizedferredoxin_c -> CO2_c + 2 Reducedferredoxin_c + H plus c + Propionyl CoA c  (cytosol)
   Genes: GenBank_pyruvate_flavodoxin/ferredoxin_oxidoreductase_domain_protein_Clo1313_0022 or GenBank_pyruvate_flavodoxin/ferredoxin_oxidoreductase_domain_protein_Clo1313_0384 or GenBank_thiamine_pyrophosphate_TPP__binding_domain__containing_protein_Clo1313_0023 or GenBank_thiamine_pyrophosphate_TPP__binding_domain__containing_protein_Clo1313_0385 or GenBank_pyruvate_ferredoxin/flavodoxin_oxidoreductase,_delta_subunit_Clo1313_0021 or GenBank_pyruvate/ketoisovalerate_oxidoreductase,_gamma_subunit_Clo1313_0020 or GenBank_pyruvate_ferredoxin/flavodoxin_oxidoreductase,_delta_subunit_Clo1313_0383 or GenBank_pyruvate/ketoisovalerate_oxidoreductase,_gamma_subunit_Clo1313_0382

3. Propionyladenylate:CoA propionyltransferase, EC 6.2.1.1, 6.2.1.17
   CoA_c + Propionyladenylate <-> AMP_c + H plus c + Propionyl CoA c  (cytosol)
   Genes: GenBank_AMP__dependent_synthetase_and_ligase_Clo1313_1686

4. propane-1,2-diol hydro-lyase, EC 4.2.1.28
   R 1 2 Propanediol c -> H2O_c + Propanal_c  (cytosol)

5. Acetyl-CoA synthase (propionate), EC 6.2.1.1, 6.2.1.17
   ATP_c + Propionate_c + CoA_c -> AMP_c + PPi_c + Propionyl CoA c  (cytosol)
   Genes: GenBank_AMP__dependent_synthetase_and_ligase_Clo1313_1686 Closed in the default model.

Genes: GenBank_L__lactate_dehydrogenase_Clo1313_1878, GenBank_L__lactate_dehydrogenase_Clo1313_1160, GenBank_pyruvate_flavodoxin/ferredoxin_oxidoreductase_domain_protein_Clo1313_0022, GenBank_pyruvate_flavodoxin/ferredoxin_oxidoreductase_domain_protein_Clo1313_0384, GenBank_thiamine_pyrophosphate_TPP__binding_domain__containing_protein_Clo1313_0023, GenBank_thiamine_pyrophosphate_TPP__binding_domain__containing_protein_Clo1313_0385, GenBank_pyruvate_ferredoxin/flavodoxin_oxidoreductase,_delta_subunit_Clo1313_0021, GenBank_pyruvate/ketoisovalerate_oxidoreductase,_gamma_subunit_Clo1313_0020, GenBank_pyruvate_ferredoxin/flavodoxin_oxidoreductase,_delta_subunit_Clo1313_0383, GenBank_pyruvate/ketoisovalerate_oxidoreductase,_gamma_subunit_Clo1313_0382, GenBank_AMP__dependent_synthetase_and_ligase_Clo1313_1686